1-Acyl-sn-glycero-3-phosphoglycerol (N-C14:0) metabolism (SMP0677104)

Organism: Escherichia coli (strain UTI89 / UPEC)
Category: Metabolite Pathway / Metabolic
Propagated by homology from SMP0653495

Summary
The metabolism of 1-Acyl-sn-glycero-3-phosphoethanolamine compounds represents a tightly coordinated sequence of biosynthetic and degradative processes that connect lipid metabolism with central carbon pathways such as glycolysis. The pathway typically begins with the formation of glycerol 3-phosphate, generated through the NADPH-dependent reduction of dihydroxyacetone phosphate (DHAP) by glycerol-3-phosphate dehydrogenase, linking the lipid pathway to glycolytic intermediates. This glycerol 3-phosphate then serves as a foundational scaffold for phospholipid biosynthesis. In the first acylation step, glycerol-3-phosphate acyltransferase transfers an acyl group from a corresponding acyl-CoA (such as lauroyl-, myristoyl-, or palmitoyl-CoA) to the sn-1 position, producing a lysophosphatidic acid (LysoPA) species. A second acyl chain, typically unsaturated, is added at the sn-2 position by 1-acylglycerol-3-phosphate O-acyltransferase, forming a fully acylated phosphatidic acid (PA). This PA is then activated by CDP-diglyceride synthetase using cytidine triphosphate (CTP) to yield CDP-diacylglycerol (CDP-DG), a key intermediate in the biosynthesis of phospholipids. Through the action of phosphatidylserine synthase, L-serine is incorporated to form phosphatidylserine (PS), which is subsequently decarboxylated by phosphatidylserine decarboxylase to produce phosphatidylethanolamine (PE). This PE can then undergo N-acylation of its ethanolamine headgroup, catalyzed by phospholipase A1, which transfers an additional acyl group (often saturated) from an acyl-CoA to form 1-Acyl-sn-glycero-3-phosphoethanolamine (N-acyl-PE). At this point, the N-acyl-PE molecule may function as a membrane-associated signaling or structural lipid. However, it can also be routed back into central metabolism. Glycerophosphoryl diester phosphodiesterase hydrolyzes the compound to yield 1-acyl-sn-glycerol 3-phosphate, ethanolamine, and a proton. The liberated ethanolamine is further catabolized by ethanolamine ammonia-lyase, which converts it into acetaldehyde and ammonia. Acetaldehyde is then oxidized by acetaldehyde dehydrogenase in the presence of NAD⁺ and Coenzyme A to form acetyl-CoA, a core metabolic intermediate that feeds directly into the TCA cycle or glycolysis via the acetyl-CoA.